A KEGG organism pathway
Organism: Lactobacillus helveticus R0052 (Prokaryotes > Bacteria > Bacilli > Lactobacillus)
Derived from the reference map by orthology, which does not show that the pathway is active here.

[Reaction sequence 1]
1) Acetyl-[acyl-carrier protein] + Malonyl-[acyl-carrier protein] => Acetoacetyl-[acp]. Acetyl-[acyl-carrier protein] + Malonyl-[acyl-carrier protein] <=> Acetoacetyl-[acp] + CO2 + Acyl-carrier protein (R04355, EC 2.3.1.179). Catalysed by 3-oxoacyl-[acyl-carrier-protein] synthase II: R0052_11010.
2) Acetoacetyl-[acp] <=> (3R)-3-Hydroxybutanoyl-[acyl-carrier protein]. (3R)-3-Hydroxybutanoyl-[acyl-carrier protein] + NADP+ <=> Acetoacetyl-[acp] + NADPH + H+ (R04533, EC 1.1.1.100). Catalysed by 3-oxoacyl-[acyl-carrier protein] reductase: R0052_11015, R0052_08430.
3) (3R)-3-Hydroxybutanoyl-[acyl-carrier protein] <=> But-2-enoyl-[acyl-carrier protein]. (3R)-3-Hydroxybutanoyl-[acyl-carrier protein] <=> But-2-enoyl-[acyl-carrier protein] + H2O (R04428, EC 4.2.1.59). Catalysed by 3-hydroxyacyl-[acyl-carrier-protein] dehydratase: R0052_11000, R0052_11040.
4) But-2-enoyl-[acyl-carrier protein] <=> Butyryl-[acp]. Butyryl-[acp] + NAD+ <=> But-2-enoyl-[acyl-carrier protein] + NADH + H+ (R04429, EC 1.3.1.9). Catalysed by enoyl-[acyl-carrier protein] reductase I: R0052_10980. Alternatively: Butyryl-[acp] + NADP+ <=> But-2-enoyl-[acyl-carrier protein] + NADPH + H+ (R04430, EC 1.3.1.10). Catalysed by enoyl-[acyl-carrier protein] reductase I: R0052_10980.
5) Butyryl-[acp] + Malonyl-[acyl-carrier protein] => 3-Oxohexanoyl-[acp]. Butyryl-[acp] + Malonyl-[acyl-carrier protein] <=> 3-Oxohexanoyl-[acp] + CO2 + Acyl-carrier protein (R04952, EC 2.3.1.179). Catalysed by 3-oxoacyl-[acyl-carrier-protein] synthase II: R0052_11010.
6) 3-Oxohexanoyl-[acp] <=> (3R)-3-Hydroxyhexanoyl-[acyl-carrier protein]. (3R)-3-Hydroxyhexanoyl-[acyl-carrier protein] + NADP+ <=> 3-Oxohexanoyl-[acp] + NADPH + H+ (R04953, EC 1.1.1.100). Catalysed by 3-oxoacyl-[acyl-carrier protein] reductase: R0052_11015, R0052_08430.
7) (3R)-3-Hydroxyhexanoyl-[acyl-carrier protein] <=> trans-Hex-2-enoyl-[acp]. (3R)-3-Hydroxyhexanoyl-[acyl-carrier protein] <=> trans-Hex-2-enoyl-[acp] + H2O (R04954, EC 4.2.1.59). Catalysed by 3-hydroxyacyl-[acyl-carrier-protein] dehydratase: R0052_11000, R0052_11040.
8) trans-Hex-2-enoyl-[acp] <=> Hexanoyl-[acp]. Hexanoyl-[acp] + NAD+ <=> trans-Hex-2-enoyl-[acp] + NADH + H+ (R04955, EC 1.3.1.9). Catalysed by enoyl-[acyl-carrier protein] reductase I: R0052_10980. Alternatively: Hexanoyl-[acp] + NADP+ <=> trans-Hex-2-enoyl-[acp] + NADPH + H+ (R04956, EC 1.3.1.10). Catalysed by enoyl-[acyl-carrier protein] reductase I: R0052_10980.
9) Hexanoyl-[acp] + Malonyl-[acyl-carrier protein] => 3-Oxooctanoyl-[acp]. Hexanoyl-[acp] + Malonyl-[acyl-carrier protein] <=> 3-Oxooctanoyl-[acp] + CO2 + Acyl-carrier protein (R04957, EC 2.3.1.179). Catalysed by 3-oxoacyl-[acyl-carrier-protein] synthase II: R0052_11010.
10) 3-Oxooctanoyl-[acp] <=> (3R)-3-Hydroxyoctanoyl-[acyl-carrier protein]. (3R)-3-Hydroxyoctanoyl-[acyl-carrier protein] + NADP+ <=> 3-Oxooctanoyl-[acp] + NADPH + H+ (R04536, EC 1.1.1.100). Catalysed by 3-oxoacyl-[acyl-carrier protein] reductase: R0052_11015, R0052_08430.
11) (3R)-3-Hydroxyoctanoyl-[acyl-carrier protein] <=> trans-Oct-2-enoyl-[acp]. (3R)-3-Hydroxyoctanoyl-[acyl-carrier protein] <=> trans-Oct-2-enoyl-[acp] + H2O (R04537, EC 4.2.1.59). Catalysed by 3-hydroxyacyl-[acyl-carrier-protein] dehydratase: R0052_11000, R0052_11040.
12) trans-Oct-2-enoyl-[acp] <=> Octanoyl-[acp]. Octanoyl-[acp] + NAD+ <=> trans-Oct-2-enoyl-[acp] + NADH + H+ (R04958, EC 1.3.1.9). Catalysed by enoyl-[acyl-carrier protein] reductase I: R0052_10980. Alternatively: Octanoyl-[acp] + NADP+ <=> trans-Oct-2-enoyl-[acp] + NADPH + H+ (R04959, EC 1.3.1.10). Catalysed by enoyl-[acyl-carrier protein] reductase I: R0052_10980.
13) Octanoyl-[acp] + Malonyl-[acyl-carrier protein] => 3-Oxodecanoyl-[acp]. Octanoyl-[acp] + Malonyl-[acyl-carrier protein] <=> 3-Oxodecanoyl-[acp] + CO2 + Acyl-carrier protein (R04960, EC 2.3.1.179). Catalysed by 3-oxoacyl-[acyl-carrier-protein] synthase II: R0052_11010.
14) 3-Oxodecanoyl-[acp] <=> (3R)-3-Hydroxydecanoyl-[acyl-carrier protein]. (3R)-3-Hydroxydecanoyl-[acyl-carrier protein] + NADP+ <=> 3-Oxodecanoyl-[acp] + NADPH (R04534, EC 1.1.1.100). Catalysed by 3-oxoacyl-[acyl-carrier protein] reductase: R0052_11015, R0052_08430.
15) (3R)-3-Hydroxydecanoyl-[acyl-carrier protein] <=> trans-Dec-2-enoyl-[acp]. (3R)-3-Hydroxydecanoyl-[acyl-carrier protein] <=> trans-Dec-2-enoyl-[acp] + H2O (R04535, EC 4.2.1.59). Catalysed by 3-hydroxyacyl-[acyl-carrier-protein] dehydratase: R0052_11000, R0052_11040.
16) trans-Dec-2-enoyl-[acp] <=> Decanoyl-[acp]. Decanoyl-[acp] + NAD+ <=> trans-Dec-2-enoyl-[acp] + NADH + H+ (R04961, EC 1.3.1.9). Catalysed by enoyl-[acyl-carrier protein] reductase I: R0052_10980. Alternatively: Decanoyl-[acp] + NADP+ <=> trans-Dec-2-enoyl-[acp] + NADPH + H+ (R04962, EC 1.3.1.10). Catalysed by enoyl-[acyl-carrier protein] reductase I: R0052_10980.
17) Decanoyl-[acp] + Malonyl-[acyl-carrier protein] => 3-Oxododecanoyl-[acp]. Decanoyl-[acp] + Malonyl-[acyl-carrier protein] <=> 3-Oxododecanoyl-[acp] + CO2 + Acyl-carrier protein (R04963, EC 2.3.1.179). Catalysed by 3-oxoacyl-[acyl-carrier-protein] synthase II: R0052_11010.
18) 3-Oxododecanoyl-[acp] <=> (3R)-3-Hydroxydodecanoyl-[acyl-carrier protein]. (3R)-3-Hydroxydodecanoyl-[acyl-carrier protein] + NADP+ <=> 3-Oxododecanoyl-[acp] + NADPH + H+ (R04964, EC 1.1.1.100). Catalysed by 3-oxoacyl-[acyl-carrier protein] reductase: R0052_11015, R0052_08430.
19) (3R)-3-Hydroxydodecanoyl-[acyl-carrier protein] <=> trans-Dodec-2-enoyl-[acp]. (3R)-3-Hydroxydodecanoyl-[acyl-carrier protein] <=> trans-Dodec-2-enoyl-[acp] + H2O (R04965, EC 4.2.1.59). Catalysed by 3-hydroxyacyl-[acyl-carrier-protein] dehydratase: R0052_11000, R0052_11040.
20) trans-Dodec-2-enoyl-[acp] <=> Dodecanoyl-[acyl-carrier protein]. Dodecanoyl-[acyl-carrier protein] + NAD+ <=> trans-Dodec-2-enoyl-[acp] + NADH + H+ (R04724, EC 1.3.1.9). Catalysed by enoyl-[acyl-carrier protein] reductase I: R0052_10980. Alternatively: Dodecanoyl-[acyl-carrier protein] + NADP+ <=> trans-Dodec-2-enoyl-[acp] + NADPH + H+ (R04725, EC 1.3.1.10). Catalysed by enoyl-[acyl-carrier protein] reductase I: R0052_10980.
21) Dodecanoyl-[acyl-carrier protein] + Malonyl-[acyl-carrier protein] => 3-Oxotetradecanoyl-[acp]. Dodecanoyl-[acyl-carrier protein] + Malonyl-[acyl-carrier protein] <=> 3-Oxotetradecanoyl-[acp] + CO2 + Acyl-carrier protein (R04726, EC 2.3.1.179). Catalysed by 3-oxoacyl-[acyl-carrier-protein] synthase II: R0052_11010.
22) 3-Oxotetradecanoyl-[acp] <=> (3R)-3-Hydroxytetradecanoyl-[acyl-carrier protein]. (3R)-3-Hydroxytetradecanoyl-[acyl-carrier protein] + NADP+ <=> 3-Oxotetradecanoyl-[acp] + NADPH + H+ (R04566, EC 1.1.1.100). Catalysed by 3-oxoacyl-[acyl-carrier protein] reductase: R0052_11015, R0052_08430.
23) (3R)-3-Hydroxytetradecanoyl-[acyl-carrier protein] <=> trans-Tetradec-2-enoyl-[acp]. (3R)-3-Hydroxytetradecanoyl-[acyl-carrier protein] <=> trans-Tetradec-2-enoyl-[acp] + H2O (R04568, EC 4.2.1.59). Catalysed by 3-hydroxyacyl-[acyl-carrier-protein] dehydratase: R0052_11000, R0052_11040.
24) trans-Tetradec-2-enoyl-[acp] <=> Tetradecanoyl-[acp]. Tetradecanoyl-[acp] + NAD+ <=> trans-Tetradec-2-enoyl-[acp] + NADH + H+ (R04966, EC 1.3.1.9). Catalysed by enoyl-[acyl-carrier protein] reductase I: R0052_10980. Alternatively: Tetradecanoyl-[acp] + NADP+ <=> trans-Tetradec-2-enoyl-[acp] + NADPH + H+ (R04967, EC 1.3.1.10). Catalysed by enoyl-[acyl-carrier protein] reductase I: R0052_10980.
25) Tetradecanoyl-[acp] + Malonyl-[acyl-carrier protein] => 3-Oxohexadecanoyl-[acp]. Tetradecanoyl-[acp] + Malonyl-[acyl-carrier protein] <=> 3-Oxohexadecanoyl-[acp] + CO2 + Acyl-carrier protein (R04968, EC 2.3.1.179). Catalysed by 3-oxoacyl-[acyl-carrier-protein] synthase II: R0052_11010.
26) 3-Oxohexadecanoyl-[acp] <=> (3R)-3-Hydroxypalmitoyl-[acyl-carrier protein]. (3R)-3-Hydroxypalmitoyl-[acyl-carrier protein] + NADP+ <=> 3-Oxohexadecanoyl-[acp] + NADPH + H+ (R04543, EC 1.1.1.100). Catalysed by 3-oxoacyl-[acyl-carrier protein] reductase: R0052_11015, R0052_08430.
27) (3R)-3-Hydroxypalmitoyl-[acyl-carrier protein] <=> trans-Hexadec-2-enoyl-[acp]. (3R)-3-Hydroxypalmitoyl-[acyl-carrier protein] <=> trans-Hexadec-2-enoyl-[acp] + H2O (R04544, EC 4.2.1.59). Catalysed by 3-hydroxyacyl-[acyl-carrier-protein] dehydratase: R0052_11000, R0052_11040.
28) trans-Hexadec-2-enoyl-[acp] <=> Hexadecanoyl-[acp]. Hexadecanoyl-[acp] + NAD+ <=> trans-Hexadec-2-enoyl-[acp] + NADH + H+ (R04969, EC 1.3.1.9). Catalysed by enoyl-[acyl-carrier protein] reductase I: R0052_10980. Alternatively: Hexadecanoyl-[acp] + NADP+ <=> trans-Hexadec-2-enoyl-[acp] + NADPH + H+ (R04970, EC 1.3.1.10). Catalysed by enoyl-[acyl-carrier protein] reductase I: R0052_10980.

[Reaction sequence 2 (genes listed for only part of it)]
1) Acetyl-CoA <=> Malonyl-CoA. ATP + Acetyl-CoA + HCO3- <=> ADP + Orthophosphate + Malonyl-CoA (R00742, EC 6.4.1.2). Catalysed by acetyl-CoA carboxylase, biotin carboxylase subunit: R0052_10995; acetyl-CoA carboxylase carboxyl transferase subunit alpha: R0052_10985; acetyl-CoA carboxylase carboxyl transferase subunit beta: R0052_10990; acetyl-CoA carboxylase biotin carboxyl carrier protein: R0052_11005.
2) Malonyl-CoA => Malonyl-[acyl-carrier protein]. Malonyl-CoA + Acyl-carrier protein <=> CoA + Malonyl-[acyl-carrier protein] (R01626, EC 2.3.1.39). Catalysed by [acyl-carrier-protein] S-malonyltransferase: R0052_11020.
3) From the substrate of step 1: Acetyl-CoA => Acetyl-[acyl-carrier protein]. Reaction R01624. No gene is listed for this step.
4) Acetyl-[acyl-carrier protein] + Malonyl-[acyl-carrier protein] => Acetoacetyl-[acp]. Reaction R04355 (R0052_11010), as in step 1 of reaction sequence 1.
- Alternative to steps 3-4: Acetyl-CoA + Malonyl-[acyl-carrier protein] => Acetoacetyl-[acp]. Acetyl-CoA + Malonyl-[acyl-carrier protein] <=> Acetoacetyl-[acp] + CoA + CO2 (R10707, EC 2.3.1.180). Catalysed by 3-oxoacyl-[acyl-carrier-protein] synthase III: R0052_11030.

[Further reactions]
- Acyl-[acyl-carrier protein] + Malonyl-[acyl-carrier protein] => 3-Oxoacyl-[acyl-carrier protein]. Acyl-[acyl-carrier protein] + Malonyl-[acyl-carrier protein] <=> 3-Oxoacyl-[acyl-carrier protein] + CO2 + Acyl-carrier protein (R02768, EC 2.3.1.179). Catalysed by 3-oxoacyl-[acyl-carrier-protein] synthase II: R0052_11010.
- 3-Oxoacyl-[acyl-carrier protein] <=> (3R)-3-Hydroxyacyl-[acyl-carrier protein]. (3R)-3-Hydroxyacyl-[acyl-carrier protein] + NADP+ <=> 3-Oxoacyl-[acyl-carrier protein] + NADPH + H+ (R02767, EC 1.1.1.100). Catalysed by 3-oxoacyl-[acyl-carrier protein] reductase: R0052_11015, R0052_08430.
- (3R)-3-Hydroxyacyl-[acyl-carrier protein] <=> trans-2,3-Dehydroacyl-[acyl-carrier protein]. (3R)-3-Hydroxyacyl-[acyl-carrier protein] <=> trans-2,3-Dehydroacyl-[acyl-carrier protein] + H2O (R10208, EC 4.2.1.59). Catalysed by 3-hydroxyacyl-[acyl-carrier-protein] dehydratase: R0052_11000, R0052_11040.
- trans-2,3-Dehydroacyl-[acyl-carrier protein] <=> Acyl-[acyl-carrier protein]. Acyl-[acyl-carrier protein] + NAD+ <=> trans-2,3-Dehydroacyl-[acyl-carrier protein] + NADH + H+ (R01403, EC 1.3.1.9). Catalysed by enoyl-[acyl-carrier protein] reductase I: R0052_10980.
- trans-2,3-Dehydroacyl-[acyl-carrier protein] <=> Acyl-[acyl-carrier protein]. Acyl-[acyl-carrier protein] + NADP+ <=> trans-2,3-Dehydroacyl-[acyl-carrier protein] + NADPH + H+ (R01404, EC 1.3.1.10). Catalysed by enoyl-[acyl-carrier protein] reductase I: R0052_10980.
- Hexadecanoyl-[acp] + Malonyl-[acyl-carrier protein] => 3-Oxostearoyl-[acp]. Hexadecanoyl-[acp] + Malonyl-[acyl-carrier protein] <=> 3-Oxostearoyl-[acp] + Acyl-carrier protein + CO2 (R07762, EC 2.3.1.179). Catalysed by 3-oxoacyl-[acyl-carrier-protein] synthase II: R0052_11010.
- 3-Oxostearoyl-[acp] <=> (3R)-3-Hydroxyoctadecanoyl-[acyl-carrier protein]. 3-Oxostearoyl-[acp] + NADPH + H+ <=> (3R)-3-Hydroxyoctadecanoyl-[acyl-carrier protein] + NADP+ (R07763, EC 1.1.1.100). Catalysed by 3-oxoacyl-[acyl-carrier protein] reductase: R0052_11015, R0052_08430.
- (3R)-3-Hydroxyoctadecanoyl-[acyl-carrier protein] <=> (2E)-Octadecenoyl-[acp]. (3R)-3-Hydroxyoctadecanoyl-[acyl-carrier protein] <=> (2E)-Octadecenoyl-[acp] + H2O (R07764, EC 2.3.1.-, 4.2.1.-). Catalysed by 3-hydroxyacyl-[acyl-carrier-protein] dehydratase: R0052_11000, R0052_11040.
- (2E)-Octadecenoyl-[acp] <=> Octadecanoyl-[acyl-carrier protein]. (2E)-Octadecenoyl-[acp] + NADH + H+ <=> Octadecanoyl-[acyl-carrier protein] + NAD+ (R07765, EC 1.3.1.9). Catalysed by enoyl-[acyl-carrier protein] reductase I: R0052_10980.

[Other genes on the map]
- R0052_11025: Acyl carrier [K02078]
- acpP (R0052_04530): acyl carrier protein [K02078]

The pathway described above: Fatty acid biosynthesis - Lactobacillus helveticus R0052
KEGG pathway lhr00061
Class: Metabolism > Lipid metabolism

[Modules complete in this genome]
- Fatty acid biosynthesis, initiation (M00082)
- Fatty acid biosynthesis, elongation (M00083)
